A KEGG organism pathway
Organism: Microcella alkaliphila (Prokaryotes > Bacteria > Actinomycetota > Microcella) (part 2 of 6)
Genes are placed on KEGG's reference pathway by orthology. The organism may not use every step.

Reaction sequence 12
6. UDP-N-acetyl-3-(1-carboxyvinyl)-D-glucosamine <=> UDP-N-acetylmuramate. UDP-N-acetylmuramate + NAD+ <=> UDP-N-acetyl-3-(1-carboxyvinyl)-D-glucosamine + NADH + H+ (R03191, EC 1.3.1.98). Catalysed by UDP-N-acetylmuramate dehydrogenase: murB (MalAC0309_2568). Alternatively: UDP-N-acetylmuramate + NADP+ <=> UDP-N-acetyl-3-(1-carboxyvinyl)-D-glucosamine + NADPH + H+ (R03192, EC 1.3.1.98). Catalysed by UDP-N-acetylmuramate dehydrogenase: murB.

Reaction sequence 13 (genes listed for only part of it)
1. Oxaloacetate + Propanoyl-CoA <=> 2-Methylcitrate. 2-Methylcitrate + CoA <=> Propanoyl-CoA + Oxaloacetate + H2O (R00931, EC 2.3.3.5). Catalysed by 2-methylcitrate synthase: gltA.
2. 2-Methylcitrate <=> 2-Methyl-trans-aconitate. Reaction R11263. No gene is listed for this step.
3. 2-Methyl-trans-aconitate <=> (Z)-But-2-ene-1,2,3-tricarboxylate. Reaction R11264. No gene is listed for this step.
Alternative to steps 2-3: 2-Methylcitrate <=> (Z)-But-2-ene-1,2,3-tricarboxylate. 2-Methylcitrate <=> (Z)-But-2-ene-1,2,3-tricarboxylate + H2O (R04424, EC 4.2.1.79). Catalysed by 2-methylcitrate dehydratase: MalAC0309_0759.
4. (Z)-But-2-ene-1,2,3-tricarboxylate <=> (2S,3R)-3-Hydroxybutane-1,2,3-tricarboxylate. (2S,3R)-3-Hydroxybutane-1,2,3-tricarboxylate <=> (Z)-But-2-ene-1,2,3-tricarboxylate + H2O (R04425, EC 4.2.1.99). Catalysed by aconitate hydratase A / 2-methylisocitrate dehydratase: acnA.
5. (2S,3R)-3-Hydroxybutane-1,2,3-tricarboxylate <=> Succinate. (2S,3R)-3-Hydroxybutane-1,2,3-tricarboxylate <=> Pyruvate + Succinate (R00409, EC 4.1.3.30). Catalysed by isocitrate/methylisocitrate lyase: MalAC0309_0296; methylisocitrate lyase: prpB (MalAC0309_0760).
6. Succinate <=> Fumarate. Reaction R02164 (MalAC0309_0660, sdhA, sdhB, MalAC0309_2344, sdhD), as in step 8 of reaction sequence 2.
7. Fumarate <=> (S)-Malate. Reaction R01082 (fumC), as in step 9 of reaction sequence 2.
8. (S)-Malate <=> Oxaloacetate. Reaction R00361 (MalAC0309_2446), as in step 10 of reaction sequence 2.

Reaction sequence 14
1. L-Aspartate <=> 4-Phospho-L-aspartate. Reaction R00480 (lysC), as in step 1 of reaction sequence 7.
2. 4-Phospho-L-aspartate <=> L-Aspartate 4-semialdehyde. Reaction R02291 (asd), as in step 2 of reaction sequence 7.
3. L-Aspartate 4-semialdehyde <=> L-Homoserine. L-Homoserine + NAD+ <=> L-Aspartate 4-semialdehyde + NADH + H+ (R01773, EC 1.1.1.3). Catalysed by homoserine dehydrogenase: MalAC0309_1861. Alternatively: L-Homoserine + NADP+ <=> L-Aspartate 4-semialdehyde + NADPH + H+ (R01775, EC 1.1.1.3). Catalysed by homoserine dehydrogenase: MalAC0309_1861.
4. L-Homoserine <=> O-Phospho-L-homoserine. ATP + L-Homoserine <=> ADP + O-Phospho-L-homoserine (R01771, EC 2.7.1.39). Catalysed by homoserine kinase: thrB (MalAC0309_1859).
5. O-Phospho-L-homoserine <=> L-Threonine. O-Phospho-L-homoserine + H2O <=> L-Threonine + Orthophosphate (R01466, EC 4.2.3.1). Catalysed by threonine synthase: MalAC0309_1860.

Reaction sequence 15
1. UDP <=> dUDP. Reaction R02018 (nrdA, nrdF), as in step 7 of reaction sequence 11.
2. dUDP <=> dUTP. Reaction R02331 (ndk), as in step 8 of reaction sequence 11.
3. dUTP <=> dUMP. dUTP + H2O <=> dUMP + Diphosphate (R02100, EC 3.6.1.23). Catalysed by dUTP diphosphatase: dut (MalAC0309_1338).
4. dUMP <=> dTMP. 5,10-Methylenetetrahydrofolate + dUMP + NADPH + H+ <=> Tetrahydrofolate + dTMP + NADP+ (R06613, EC 2.1.1.148). Catalysed by thymidylate synthase (FAD): thyX (MalAC0309_1104).
5. dTMP <=> dTDP. ATP + dTMP <=> ADP + dTDP (R02094, EC 2.7.4.9). Catalysed by dTMP kinase: MalAC0309_0609.
6. dTDP <=> dTTP. ATP + dTDP <=> ADP + dTTP (R02093, EC 2.7.4.6). Catalysed by nucleoside-diphosphate kinase: ndk.

Reaction sequence 16
1. Ammonia <=> L-Glutamine. ATP + L-Glutamate + Ammonia <=> ADP + Orthophosphate + L-Glutamine (R00253, EC 6.3.1.2). Catalysed by glutamine synthetase: MalAC0309_1575, MalAC0309_1577, MalAC0309_2149.
2. L-Glutamine <=> Carbamoyl phosphate. 2 ATP + L-Glutamine + HCO3- + H2O <=> 2 ADP + Orthophosphate + L-Glutamate + Carbamoyl phosphate (R00575, EC 6.3.5.5). Catalysed by carbamoyl-phosphate synthase large subunit: MalAC0309_1413; carbamoyl-phosphate synthase small subunit: MalAC0309_1412.
3. Carbamoyl phosphate <=> L-Citrulline. Carbamoyl phosphate + L-Ornithine <=> Orthophosphate + L-Citrulline (R01398, EC 2.1.3.3). Catalysed by ornithine carbamoyltransferase: argF (MalAC0309_1146).
4. L-Citrulline <=> N-(L-Arginino)succinate. ATP + L-Citrulline + L-Aspartate <=> AMP + Diphosphate + N-(L-Arginino)succinate (R01954, EC 6.3.4.5). Catalysed by argininosuccinate synthase: MalAC0309_1241.
5. N-(L-Arginino)succinate <=> L-Arginine. N-(L-Arginino)succinate <=> Fumarate + L-Arginine (R01086, EC 4.3.2.1). Catalysed by argininosuccinate lyase: MalAC0309_1147.
6. L-Arginine <=> CO2 + Ammonia. L-Arginine + 2 H2O <=> L-Ornithine + CO2 + 2 Ammonia (R13308, EC 3.5.3.27). Catalysed by arginine dihydrolase: MalAC0309_0300.

Reaction sequence 17
1. L-Glutamate <=> N-Acetyl-L-glutamate. Acetyl-CoA + L-Glutamate <=> CoA + N-Acetyl-L-glutamate (R00259, EC 2.3.1.1). Catalysed by amino-acid N-acetyltransferase: MalAC0309_2660; glutamate N-acetyltransferase / amino-acid N-acetyltransferase: MalAC0309_1143.
2. N-Acetyl-L-glutamate <=> N-Acetyl-L-glutamate 5-phosphate. ATP + N-Acetyl-L-glutamate <=> ADP + N-Acetyl-L-glutamate 5-phosphate (R02649, EC 2.7.2.8). Catalysed by acetylglutamate kinase: argB (MalAC0309_1144).
3. N-Acetyl-L-glutamate 5-phosphate <=> N-Acetyl-L-glutamate 5-semialdehyde. N-Acetyl-L-glutamate 5-semialdehyde + Orthophosphate + NADP+ <=> N-Acetyl-L-glutamate 5-phosphate + NADPH + H+ (R03443, EC 1.2.1.38). Catalysed by N-acetyl-gamma-glutamyl-phosphate reductase: argC (MalAC0309_1142).
4. N-Acetyl-L-glutamate 5-semialdehyde <=> N-Acetylornithine. N-Acetylornithine + 2-Oxoglutarate <=> N-Acetyl-L-glutamate 5-semialdehyde + L-Glutamate (R02283, EC 2.6.1.11). Catalysed by acetylornithine/N-succinyldiaminopimelate aminotransferase: argD.
5. N-Acetylornithine <=> L-Ornithine. N-Acetylornithine + L-Glutamate <=> L-Ornithine + N-Acetyl-L-glutamate (R02282, EC 2.3.1.35). Catalysed by glutamate N-acetyltransferase / amino-acid N-acetyltransferase: MalAC0309_1143.

Reaction sequence 18
1. IMP <=> Xanthosine 5'-phosphate. IMP + NAD+ + H2O <=> Xanthosine 5'-phosphate + NADH + H+ (R01130, EC 1.1.1.205). Catalysed by IMP dehydrogenase: MalAC0309_0545, MalAC0309_0547.
2. Xanthosine 5'-phosphate <=> GMP. ATP + Xanthosine 5'-phosphate + Ammonia <=> AMP + Diphosphate + GMP (R01230, EC 6.3.5.2). Catalysed by GMP synthase (glutamine-hydrolysing): guaA (MalAC0309_0550). Alternatively: ATP + Xanthosine 5'-phosphate + L-Glutamine + H2O <=> AMP + Diphosphate + GMP + L-Glutamate (R01231, EC 6.3.5.2). Catalysed by GMP synthase (glutamine-hydrolysing): guaA.
3. GMP <=> GDP. ATP + GMP <=> ADP + GDP (R00332, EC 2.7.4.8). Catalysed by guanylate kinase: gmk (MalAC0309_1415).
4. GDP <=> GTP. ATP + GDP <=> ADP + GTP (R00330, EC 2.7.4.6). Catalysed by nucleoside-diphosphate kinase: ndk.

Reaction sequence 19
1. UMP <=> UDP. ATP + UMP <=> ADP + UDP (R00158, EC 2.7.4.22). Catalysed by uridylate kinase: pyrH (MalAC0309_2030).
2. UDP <=> UTP. ATP + UDP <=> ADP + UTP (R00156, EC 2.7.4.6). Catalysed by nucleoside-diphosphate kinase: ndk.
3. UTP <=> CTP. ATP + UTP + Ammonia <=> ADP + Orthophosphate + CTP (R00571, EC 6.3.4.2). Catalysed by CTP synthase: pyrG (MalAC0309_1163). Alternatively: ATP + UTP + L-Glutamine + H2O <=> ADP + Orthophosphate + CTP + L-Glutamate (R00573, EC 6.3.4.2). Catalysed by CTP synthase: pyrG.
4. CTP <=> CDP. ATP + CDP <=> ADP + CTP (R00570, EC 2.7.4.6). Catalysed by nucleoside-diphosphate kinase: ndk.

Reaction sequence 20
1. L-Aspartate <=> Iminoaspartate. L-Aspartate + Oxygen <=> Iminoaspartate + Hydrogen peroxide (R00481, EC 1.4.3.16). Catalysed by L-aspartate oxidase: MalAC0309_1689.
2. Iminoaspartate <=> Quinolinate. Quinolinate + 2 H2O + Orthophosphate <=> Iminoaspartate + Glycerone phosphate (R04292, EC 2.5.1.72). Catalysed by quinolinate synthase: MalAC0309_1690.
3. Quinolinate <=> Nicotinate D-ribonucleotide. Nicotinate D-ribonucleotide + Diphosphate + CO2 <=> Quinolinate + 5-Phospho-alpha-D-ribose 1-diphosphate (R03348, EC 2.4.2.19). Catalysed by nicotinate-nucleotide pyrophosphorylase (carboxylating): nadC (MalAC0309_1688).
4. Nicotinate D-ribonucleotide <=> Deamino-NAD+. ATP + Nicotinate D-ribonucleotide <=> Diphosphate + Deamino-NAD+ (R03005, EC 2.7.7.18). Catalysed by nicotinate-nucleotide adenylyltransferase: nadD (MalAC0309_1046).
5. Deamino-NAD+ <=> NAD+. ATP + Deamino-NAD+ + L-Glutamine + H2O <=> AMP + Diphosphate + NAD+ + L-Glutamate (R00257, EC 6.3.5.1). Catalysed by NAD+ synthase (glutamine-hydrolysing): MalAC0309_1578.

Reaction sequence 21
1. Pantothenate <=> D-4'-Phosphopantothenate. ATP + Pantothenate <=> ADP + D-4'-Phosphopantothenate (R03018, EC 2.7.1.33). Catalysed by type I pantothenate kinase: coaA (MalAC0309_0526).
2. D-4'-Phosphopantothenate <=> (R)-4'-Phosphopantothenoyl-L-cysteine. CTP + D-4'-Phosphopantothenate + L-Cysteine <=> CMP + Diphosphate + (R)-4'-Phosphopantothenoyl-L-cysteine (R04231, EC 6.3.2.5). Catalysed by phosphopantothenoylcysteine decarboxylase / phosphopantothenate---cysteine ligase: dfpA (MalAC0309_1417).
3. (R)-4'-Phosphopantothenoyl-L-cysteine <=> Pantetheine 4'-phosphate. (R)-4'-Phosphopantothenoyl-L-cysteine <=> Pantetheine 4'-phosphate + CO2 (R03269, EC 4.1.1.36). Catalysed by phosphopantothenoylcysteine decarboxylase / phosphopantothenate---cysteine ligase: dfpA.
4. Pantetheine 4'-phosphate <=> Dephospho-CoA. ATP + Pantetheine 4'-phosphate <=> Diphosphate + Dephospho-CoA (R03035, EC 2.7.7.3). Catalysed by pantetheine-phosphate adenylyltransferase: coaD (MalAC0309_0960).
5. Dephospho-CoA <=> CoA. ATP + Dephospho-CoA <=> ADP + CoA (R00130, EC 2.7.1.24). Catalysed by dephospho-CoA kinase: MalAC0309_1463.

Reaction sequence 22
1. L-Methionine <=> S-Adenosyl-L-methionine. Orthophosphate + Diphosphate + S-Adenosyl-L-methionine <=> ATP + L-Methionine + H2O (R00177, EC 2.5.1.6). Catalysed by S-adenosylmethionine synthetase: MalAC0309_1418.
2. S-Adenosyl-L-methionine <=> S-Adenosyl-L-homocysteine. S-Adenosyl-L-methionine + DNA cytosine <=> S-Adenosyl-L-homocysteine + 5-Methylcytosine in DNA (R04858, EC 2.1.1.37). Catalysed by DNA (cytosine-5)-methyltransferase 1: MalAC0309_2690.
3. S-Adenosyl-L-homocysteine <=> L-Homocysteine. S-Adenosyl-L-homocysteine + H2O <=> Adenosine + L-Homocysteine (R00192, EC 3.13.2.1). Catalysed by adenosylhomocysteinase: ahcY (MalAC0309_2247).
4. L-Serine + L-Homocysteine <=> L-Cystathionine. L-Serine + L-Homocysteine <=> L-Cystathionine + H2O (R01290, EC 4.2.1.22). Catalysed by cystathionine beta-synthase: MalAC0309_2536.

Reaction sequence 23
1. IMP <=> N6-(1,2-Dicarboxyethyl)-AMP. GTP + IMP + L-Aspartate <=> GDP + Orthophosphate + N6-(1,2-Dicarboxyethyl)-AMP (R01135, EC 6.3.4.4). Catalysed by adenylosuccinate synthase: MalAC0309_0065.
2. N6-(1,2-Dicarboxyethyl)-AMP <=> AMP. N6-(1,2-Dicarboxyethyl)-AMP <=> Fumarate + AMP (R01083, EC 4.3.2.2). Catalysed by adenylosuccinate lyase: purB.
3. AMP <=> ADP. ATP + AMP <=> 2 ADP (R00127, EC 2.7.4.3). Catalysed by adenylate kinase: MalAC0309_0513.
4. ADP <=> ATP. ATP + NDP <=> ADP + Nucleoside triphosphate (R00331, EC 2.7.4.6). Catalysed by nucleoside-diphosphate kinase: ndk.

Reaction sequence 24 (genes listed for only part of it)
1. L-Histidine <=> Urocanate. L-Histidine <=> Urocanate + Ammonia (R01168, EC 4.3.1.3). Catalysed by histidine ammonia-lyase: MalAC0309_0488.
2. Urocanate <=> 4-Imidazolone-5-propanoate. 4-Imidazolone-5-propanoate <=> Urocanate + H2O (R02914, EC 4.2.1.49). Catalysed by urocanate hydratase: hutU (MalAC0309_0489).
3. 4-Imidazolone-5-propanoate <=> N-Formimino-L-glutamate. 4-Imidazolone-5-propanoate + H2O <=> N-Formimino-L-glutamate (R02288, EC 3.5.2.7). Catalysed by imidazolonepropionase: hutI (MalAC0309_0491).
4. N-Formimino-L-glutamate <=> N-Formyl-L-glutamate. Reaction R02286. No gene is listed for this step.
5. N-Formyl-L-glutamate <=> L-Glutamate. Reaction R00525. No gene is listed for this step.
Alternative to steps 4-5: N-Formimino-L-glutamate <=> L-Glutamate. N-Formimino-L-glutamate + H2O <=> L-Glutamate + Formamide (R02285, EC 3.5.3.8). Catalysed by formiminoglutamase: MalAC0309_0490.

Reaction sequence 25
1. alpha-D-Glucose <=> alpha-D-Glucose 6-phosphate. Reaction R01786 (MalAC0309_1717, MalAC0309_1279), as in step 1 of reaction sequence 5. Alternatively: Reaction R02189 (glk), as in step 1 of reaction sequence 5.
2. alpha-D-Glucose 6-phosphate <=> D-Glucose 1-phosphate. D-Glucose 1-phosphate <=> alpha-D-Glucose 6-phosphate (R00959, EC 5.4.2.2). Catalysed by phosphoglucomutase: pgm (MalAC0309_0407).
3. D-Glucose 1-phosphate <=> UDP-glucose. UTP + D-Glucose 1-phosphate <=> Diphosphate + UDP-glucose (R00289, EC 2.7.7.9). Catalysed by UTP--glucose-1-phosphate uridylyltransferase: MalAC0309_0699.

Reaction sequence 26
1. Glycine + Lipoylprotein <=> [Protein]-S8-aminomethyldihydrolipoyllysine + CO2 (R03425, EC 1.4.4.2). Catalysed by glycine cleavage system P protein (glycine dehydrogenase): gcvP (MalAC0309_0911).
2. [Protein]-S8-aminomethyldihydrolipoyllysine + Tetrahydrofolate <=> Dihydrolipoylprotein + 5,10-Methylenetetrahydrofolate + Ammonia (R04125, EC 2.1.2.10). Catalysed by glycine cleavage system T protein (aminomethyltransferase): gcvT (MalAC0309_0909).
3. Dihydrolipoylprotein <=> Lipoylprotein. Dihydrolipoylprotein + NAD+ <=> Lipoylprotein + NADH + H+ (R03815, EC 1.8.1.4). Catalysed by dihydrolipoyl dehydrogenase: MalAC0309_1323.
4. From the substrate of step 2: Glycine + Tetrahydrofolate <=> Ammonia + 5,10-Methylenetetrahydrofolate. Glycine + Tetrahydrofolate + NAD+ <=> 5,10-Methylenetetrahydrofolate + Ammonia + CO2 + NADH + H+ (R01221, EC 1.4.1.27). Catalysed by glycine cleavage system P protein (glycine dehydrogenase): gcvP; dihydrolipoyl dehydrogenase: MalAC0309_1323; glycine cleavage system T protein (aminomethyltransferase): gcvT; glycine cleavage system H protein: gcvH (MalAC0309_0910).

Reaction sequence 27
1. D-Galactose <=> alpha-D-Galactose (R10619, EC 5.1.3.3). Catalysed by aldose 1-epimerase: MalAC0309_2441.
2. alpha-D-Galactose <=> alpha-D-Galactose 1-phosphate. ATP + alpha-D-Galactose <=> ADP + alpha-D-Galactose 1-phosphate (R01092, EC 2.7.1.6). Catalysed by galactokinase: MalAC0309_2444.
3. alpha-D-Galactose 1-phosphate + UDP-glucose <=> UDP-alpha-D-galactose + D-Glucose 1-phosphate. UDP-glucose + alpha-D-Galactose 1-phosphate <=> D-Glucose 1-phosphate + UDP-alpha-D-galactose (R00955, EC 2.7.7.12). Catalysed by UDPglucose--hexose-1-phosphate uridylyltransferase: MalAC0309_2443.
4. UDP-alpha-D-galactose <=> UDP-glucose. UDP-glucose <=> UDP-alpha-D-galactose (R00291, EC 5.1.3.2). Catalysed by UDP-glucose 4-epimerase: galE1 (MalAC0309_2254), galE (MalAC0309_2259), MalAC0309_2458.

Reaction sequence 28
1. 3-Methyl-2-oxobutanoic acid + Acetyl-CoA <=> alpha-Isopropylmalate. alpha-Isopropylmalate + CoA <=> Acetyl-CoA + 3-Methyl-2-oxobutanoic acid + H2O (R01213, EC 2.3.3.13). Catalysed by 2-isopropylmalate synthase: MalAC0309_1694.
2. alpha-Isopropylmalate => (2R,3S)-3-Isopropylmalate. alpha-Isopropylmalate <=> 2-Isopropylmaleate + H2O (R03968, EC 4.2.1.33). Catalysed by 3-isopropylmalate/(R)-2-methylmalate dehydratase large subunit: MalAC0309_0947; 3-isopropylmalate/(R)-2-methylmalate dehydratase small subunit: leuD (MalAC0309_0948). Then: (2R,3S)-3-Isopropylmalate <=> 2-Isopropylmaleate + H2O (R04001, EC 4.2.1.33). Catalysed by 3-isopropylmalate/(R)-2-methylmalate dehydratase large subunit: MalAC0309_0947; 3-isopropylmalate/(R)-2-methylmalate dehydratase small subunit: leuD.
3. (2R,3S)-3-Isopropylmalate <=> 4-Methyl-2-oxopentanoate. (2R,3S)-3-Isopropylmalate + NAD+ <=> (2S)-2-Isopropyl-3-oxosuccinate + NADH + H+ (R04426, EC 1.1.1.85). Catalysed by 3-isopropylmalate dehydrogenase: MalAC0309_2194. Then: 4-Methyl-2-oxopentanoate + CO2 <=> (2S)-2-Isopropyl-3-oxosuccinate (R01652). Non-enzymatic.

Reaction sequence 29
1. D-Glucose 1-phosphate <=> dTDP-glucose. dTTP + D-Glucose 1-phosphate <=> Diphosphate + dTDP-glucose (R02328, EC 2.7.7.24). Catalysed by glucose-1-phosphate thymidylyltransferase: MalAC0309_2286.
2. dTDP-glucose <=> dTDP-4-oxo-6-deoxy-D-glucose. dTDP-glucose <=> dTDP-4-oxo-6-deoxy-D-glucose + H2O (R06513, EC 4.2.1.46). Catalysed by dTDP-glucose 4,6-dehydratase: rfbB (MalAC0309_2296).
3. dTDP-4-oxo-6-deoxy-D-glucose <=> dTDP-4-dehydro-beta-L-rhamnose (R06514, EC 5.1.3.13). Catalysed by dTDP-4-dehydrorhamnose 3,5-epimerase: MalAC0309_2287, rmlC (MalAC0309_2300).
4. dTDP-4-dehydro-beta-L-rhamnose <=> dTDP-L-rhamnose. dTDP-L-rhamnose + NADP+ <=> dTDP-4-dehydro-beta-L-rhamnose + NADPH + H+ (R02777, EC 1.1.1.133). Catalysed by dTDP-4-dehydrorhamnose reductase: MalAC0309_2297.

Reaction sequence 30
1. Octanoyl-[acp] <=> [Lipoyl-carrier protein E2]-N6-octanoyl-L-lysine. Octanoyl-[acp] + Lipoyl-carrier protein E2 <=> [Lipoyl-carrier protein E2]-N6-octanoyl-L-lysine + Acyl-carrier protein (R12427, EC 2.3.1.181). Catalysed by lipoyl(octanoyl) transferase: lipB (MalAC0309_1573).
2. [Lipoyl-carrier protein E2]-N6-octanoyl-L-lysine <=> Enzyme N6-(dihydrolipoyl)lysine. [Lipoyl-carrier protein E2]-N6-octanoyl-L-lysine + [Fe-S] cluster scaffold protein carrying a [4Fe-4S]2+ cluster + 2 S-Adenosyl-L-methionine + 2 Reduced [2Fe-2S] ferredoxin + 8 H+ <=> Enzyme N6-(dihydrolipoyl)lysine + [Fe-S] cluster scaffold protein + 2 Hydrogen sulfide + 4 Fe2+ + 2 L-Methionine + 2 5'-Deoxyadenosine + 2 Oxidized [2Fe-2S] ferredoxin (R12423, EC 2.8.1.8). Catalysed by lipoyl synthase: MalAC0309_1574.
3. From the substrate of step 1: Octanoyl-[acp] <=> [Glycine cleavage system H]-N6-octanoyl-L-lysine. Octanoyl-[acp] + Glycine cleavage system H <=> [Glycine cleavage system H]-N6-octanoyl-L-lysine + Acyl-carrier protein (R12428, EC 2.3.1.181). Catalysed by lipoyl(octanoyl) transferase: lipB.
4. [Glycine cleavage system H]-N6-octanoyl-L-lysine <=> Dihydrolipoylprotein. [Glycine cleavage system H]-N6-octanoyl-L-lysine + [Fe-S] cluster scaffold protein carrying a [4Fe-4S]2+ cluster + 2 S-Adenosyl-L-methionine + 2 Reduced [2Fe-2S] ferredoxin + 8 H+ <=> Dihydrolipoylprotein + [Fe-S] cluster scaffold protein + 2 Hydrogen sulfide + 4 Fe2+ + 2 L-Methionine + 2 5'-Deoxyadenosine + 2 Oxidized [2Fe-2S] ferredoxin (R12424, EC 2.8.1.8). Catalysed by lipoyl synthase: MalAC0309_1574.

Reaction sequence 31
1. 5-(2-Hydroxyethyl)-4-methylthiazole <=> 4-Methyl-5-(2-phosphooxyethyl)thiazole. ATP + 5-(2-Hydroxyethyl)-4-methylthiazole <=> ADP + 4-Methyl-5-(2-phosphooxyethyl)thiazole (R04448, EC 2.7.1.50). Catalysed by hydroxyethylthiazole kinase: thiM (MalAC0309_1564).
2. New starting compound: 4-Amino-5-hydroxymethyl-2-methylpyrimidine <=> 4-Amino-2-methyl-5-(phosphooxymethyl)pyrimidine. ATP + 4-Amino-5-hydroxymethyl-2-methylpyrimidine <=> ADP + 4-Amino-2-methyl-5-(phosphooxymethyl)pyrimidine (R03471, EC 2.7.1.49). Catalysed by hydroxymethylpyrimidine/phosphomethylpyrimidine kinase: MalAC0309_1012, MalAC0309_1562.
3. 4-Amino-2-methyl-5-(phosphooxymethyl)pyrimidine <=> 4-Amino-5-hydroxymethyl-2-methylpyrimidine diphosphate. ATP + 4-Amino-2-methyl-5-(phosphooxymethyl)pyrimidine <=> ADP + 4-Amino-5-hydroxymethyl-2-methylpyrimidine diphosphate (R04509, EC 2.7.4.7). Catalysed by hydroxymethylpyrimidine/phosphomethylpyrimidine kinase: MalAC0309_1012, MalAC0309_1562.
4. 4-Amino-5-hydroxymethyl-2-methylpyrimidine diphosphate + 4-Methyl-5-(2-phosphooxyethyl)thiazole <=> Thiamin monophosphate. 4-Amino-5-hydroxymethyl-2-methylpyrimidine diphosphate + 4-Methyl-5-(2-phosphooxyethyl)thiazole <=> Diphosphate + Thiamin monophosphate (R03223, EC 2.5.1.3). Catalysed by thiamine-phosphate pyrophosphorylase: MalAC0309_1007, MalAC0309_1563.

Reaction sequence 32
1. 3-Phospho-D-glycerate <=> 3-Phosphonooxypyruvate. 3-Phospho-D-glycerate + NAD+ <=> 3-Phosphonooxypyruvate + NADH + H+ (R01513, EC 1.1.1.95). Catalysed by D-3-phosphoglycerate dehydrogenase / 2-oxoglutarate reductase: MalAC0309_2198.
2. 3-Phosphonooxypyruvate <=> O-Phospho-L-serine. O-Phospho-L-serine + 2-Oxoglutarate <=> 3-Phosphonooxypyruvate + L-Glutamate (R04173, EC 2.6.1.52). Catalysed by phosphoserine aminotransferase: serC (MalAC0309_0638).
3. O-Phospho-L-serine <=> L-Serine. O-Phospho-L-serine + H2O <=> L-Serine + Orthophosphate (R00582, EC 3.1.3.3). Catalysed by phosphoserine phosphatase: serB (MalAC0309_1494).

Reaction sequence 33
1. Dimethylallyl diphosphate + Isopentenyl diphosphate <=> Geranyl diphosphate. Dimethylallyl diphosphate + Isopentenyl diphosphate <=> Diphosphate + Geranyl diphosphate (R01658, EC 2.5.1.1). Catalysed by geranylgeranyl diphosphate synthase, type I: MalAC0309_1285; geranylgeranyl diphosphate synthase, type II: MalAC0309_0138.
2. Geranyl diphosphate + Isopentenyl diphosphate <=> trans,trans-Farnesyl diphosphate. Geranyl diphosphate + Isopentenyl diphosphate <=> Diphosphate + trans,trans-Farnesyl diphosphate (R02003, EC 2.5.1.10). Catalysed by geranylgeranyl diphosphate synthase, type I: MalAC0309_1285; geranylgeranyl diphosphate synthase, type II: MalAC0309_0138.
3. trans,trans-Farnesyl diphosphate + Isopentenyl diphosphate <=> Geranylgeranyl diphosphate. trans,trans-Farnesyl diphosphate + Isopentenyl diphosphate <=> Diphosphate + Geranylgeranyl diphosphate (R02061, EC 2.5.1.29). Catalysed by geranylgeranyl diphosphate synthase, type I: MalAC0309_1285; geranylgeranyl diphosphate synthase, type II: MalAC0309_0138.

Reaction sequence 34
1. L-Glutamate <=> L-Glutamyl 5-phosphate. ATP + L-Glutamate <=> ADP + L-Glutamyl 5-phosphate (R00239, EC 2.7.2.11). Catalysed by glutamate 5-kinase: proB (MalAC0309_1043).
2. L-Glutamyl 5-phosphate <=> L-Glutamate 5-semialdehyde. L-Glutamate 5-semialdehyde + Orthophosphate + NADP+ <=> L-Glutamyl 5-phosphate + NADPH + H+ (R03313, EC 1.2.1.41). Catalysed by glutamate-5-semialdehyde dehydrogenase: proA (MalAC0309_1044).
3. L-Glutamate 5-semialdehyde <=> (S)-1-Pyrroline-5-carboxylate. L-Glutamate 5-semialdehyde <=> (S)-1-Pyrroline-5-carboxylate + H2O (R03314). Non-enzymatic.
4. (S)-1-Pyrroline-5-carboxylate <=> L-Proline. L-Proline + NADP+ <=> (S)-1-Pyrroline-5-carboxylate + NADPH + H+ (R01251, EC 1.5.1.2). Catalysed by pyrroline-5-carboxylate reductase: proC (MalAC0309_0440).

Reaction sequence 35
1. D-Fructose 6-phosphate <=> D-Mannose 6-phosphate. D-Mannose 6-phosphate <=> D-Fructose 6-phosphate (R00772, EC 5.3.1.8). Catalysed by mannose-6-phosphate isomerase: MalAC0309_0366, manA (MalAC0309_2255).
2. D-Mannose 6-phosphate <=> D-Mannose 1-phosphate (R01818, EC 5.4.2.8). Catalysed by phosphomannomutase: manB (MalAC0309_2248), cpsG (MalAC0309_2330).
3. D-Mannose 1-phosphate <=> GDP-mannose. GTP + D-Mannose 1-phosphate <=> Diphosphate + GDP-mannose (R00885, EC 2.7.7.13). Catalysed by mannose-1-phosphate guanylyltransferase: manC (MalAC0309_2343).

Reaction sequence 36
1. L-Serine <=> O-Acetyl-L-serine. L-Serine + Acetyl-CoA <=> O-Acetyl-L-serine + CoA (R00586, EC 2.3.1.30). Catalysed by serine O-acetyltransferase: cysE (MalAC0309_0013).
2. O-Acetyl-L-serine + Hydrogen sulfide <=> L-Cysteine. O-Acetyl-L-serine + Hydrogen sulfide <=> L-Cysteine + Acetate (R00897, EC 2.5.1.47). Catalysed by cysteine synthase: MalAC0309_0014.

Reaction sequence 37
1. Acetyl-CoA <=> Acetyl phosphate. Acetyl-CoA + Orthophosphate <=> CoA + Acetyl phosphate (R00230, EC 2.3.1.8). Catalysed by phosphate acetyltransferase: eutD (MalAC0309_2494).
2. Acetyl phosphate <=> Acetate. ATP + Acetate <=> ADP + Acetyl phosphate (R00315, EC 2.7.2.1). Catalysed by acetate kinase: ackA2 (MalAC0309_2493).

Reaction sequence 38
1. L-Proline <=> (S)-1-Pyrroline-5-carboxylate. L-Proline + Quinone <=> (S)-1-Pyrroline-5-carboxylate + Hydroquinone (R01253, EC 1.5.5.2). Catalysed by RHH-type transcriptional regulator, proline utilization regulon repressor / proline dehydrogenase / delta 1-pyrroline-5-carboxylate dehydrogenase: MalAC0309_0293.
2. (S)-1-Pyrroline-5-carboxylate <=> L-Glutamate 5-semialdehyde. L-Glutamate 5-semialdehyde <=> (S)-1-Pyrroline-5-carboxylate + H2O (R03314). Non-enzymatic.
3. L-Glutamate 5-semialdehyde <=> L-Glutamate. L-Glutamate 5-semialdehyde + NADP+ + H2O <=> L-Glutamate + NADPH + H+ (R13148, EC 1.2.1.88). Catalysed by RHH-type transcriptional regulator, proline utilization regulon repressor / proline dehydrogenase / delta 1-pyrroline-5-carboxylate dehydrogenase: MalAC0309_0293.

Reaction sequence 39 (genes listed for only part of it)
1. Palmitoyl-CoA <=> trans-Hexadec-2-enoyl-CoA. Palmitoyl-CoA + FAD <=> trans-Hexadec-2-enoyl-CoA + FADH2 (R01279, EC 1.3.3.6). Catalysed by acyl-CoA oxidase: acx2 (MalAC0309_0010).
2. trans-Hexadec-2-enoyl-CoA <=> (S)-3-Hydroxyhexadecanoyl-CoA. Reaction R04738. No gene is listed for this step.
3. (S)-3-Hydroxyhexadecanoyl-CoA <=> 3-Oxopalmitoyl-CoA. Reaction R04737. No gene is listed for this step.
4. 3-Oxopalmitoyl-CoA <=> Tetradecanoyl-CoA + Acetyl-CoA. Tetradecanoyl-CoA + Acetyl-CoA <=> CoA + 3-Oxopalmitoyl-CoA (R03991, EC 2.3.1.16). Catalysed by acetyl-CoA acyltransferase: fadA (MalAC0309_1344).
5. Tetradecanoyl-CoA <=> trans-Tetradec-2-enoyl-CoA. Tetradecanoyl-CoA + FAD <=> trans-Tetradec-2-enoyl-CoA + FADH2 (R03990, EC 1.3.3.6). Catalysed by acyl-CoA oxidase: acx2.
6. trans-Tetradec-2-enoyl-CoA <=> (S)-3-Hydroxytetradecanoyl-CoA. Reaction R04740. No gene is listed for this step.
7. (S)-3-Hydroxytetradecanoyl-CoA <=> 3-Oxotetradecanoyl-CoA. Reaction R04739. No gene is listed for this step.
8. 3-Oxotetradecanoyl-CoA <=> Lauroyl-CoA + Acetyl-CoA. Lauroyl-CoA + Acetyl-CoA <=> CoA + 3-Oxotetradecanoyl-CoA (R03858, EC 2.3.1.16). Catalysed by acetyl-CoA acyltransferase: fadA.
9. Lauroyl-CoA <=> 2-trans-Dodecenoyl-CoA. Lauroyl-CoA + FAD <=> 2-trans-Dodecenoyl-CoA + FADH2 (R03857, EC 1.3.3.6). Catalysed by acyl-CoA oxidase: acx2.
10. 2-trans-Dodecenoyl-CoA <=> (S)-3-Hydroxydodecanoyl-CoA. Reaction R04170. No gene is listed for this step.
11. (S)-3-Hydroxydodecanoyl-CoA <=> 3-Oxododecanoyl-CoA. Reaction R04741. No gene is listed for this step.
12. 3-Oxododecanoyl-CoA <=> Decanoyl-CoA + Acetyl-CoA. Decanoyl-CoA + Acetyl-CoA <=> CoA + 3-Oxododecanoyl-CoA (R04742, EC 2.3.1.16). Catalysed by acetyl-CoA acyltransferase: fadA.
13. Decanoyl-CoA <=> trans-Dec-2-enoyl-CoA. Decanoyl-CoA + FAD <=> trans-Dec-2-enoyl-CoA + FADH2 (R04754, EC 1.3.3.6). Catalysed by acyl-CoA oxidase: acx2.
14. trans-Dec-2-enoyl-CoA <=> (S)-Hydroxydecanoyl-CoA. Reaction R04744. No gene is listed for this step.
15. (S)-Hydroxydecanoyl-CoA <=> 3-Oxodecanoyl-CoA. Reaction R04743. No gene is listed for this step.
16. 3-Oxodecanoyl-CoA <=> Octanoyl-CoA + Acetyl-CoA. Octanoyl-CoA + Acetyl-CoA <=> CoA + 3-Oxodecanoyl-CoA (R03778, EC 2.3.1.16). Catalysed by acetyl-CoA acyltransferase: fadA.
17. Octanoyl-CoA <=> trans-Oct-2-enoyl-CoA. Octanoyl-CoA + FAD <=> trans-Oct-2-enoyl-CoA + FADH2 (R03777, EC 1.3.3.6). Catalysed by acyl-CoA oxidase: acx2.
18. trans-Oct-2-enoyl-CoA <=> (S)-3-Hydroxyoctanoyl-CoA. Reaction R04746. No gene is listed for this step.
19. (S)-3-Hydroxyoctanoyl-CoA <=> 3-Oxooctanoyl-CoA. Reaction R04745. No gene is listed for this step.
20. 3-Oxooctanoyl-CoA <=> Hexanoyl-CoA + Acetyl-CoA. Hexanoyl-CoA + Acetyl-CoA <=> CoA + 3-Oxooctanoyl-CoA (R04747, EC 2.3.1.16). Catalysed by acetyl-CoA acyltransferase: fadA.
21. Hexanoyl-CoA <=> trans-Hex-2-enoyl-CoA. Hexanoyl-CoA + FAD <=> trans-Hex-2-enoyl-CoA + FADH2 (R04751, EC 1.3.3.6). Catalysed by acyl-CoA oxidase: acx2.
22. trans-Hex-2-enoyl-CoA <=> (S)-Hydroxyhexanoyl-CoA. Reaction R04749. No gene is listed for this step.
23. (S)-Hydroxyhexanoyl-CoA <=> 3-Oxohexanoyl-CoA. Reaction R04748. No gene is listed for this step.
24. 3-Oxohexanoyl-CoA <=> Butanoyl-CoA + Acetyl-CoA. Acetyl-CoA + Butanoyl-CoA <=> CoA + 3-Oxohexanoyl-CoA (R01177, EC 2.3.1.16, 2.3.1.9). Catalysed by acetyl-CoA C-acetyltransferase: MalAC0309_1811; acetyl-CoA acyltransferase: fadA.
25. Butanoyl-CoA <=> Crotonoyl-CoA. Butanoyl-CoA + FAD <=> FADH2 + Crotonoyl-CoA (R01175, EC 1.3.3.6). Catalysed by acyl-CoA oxidase: acx2.
26. Crotonoyl-CoA <=> (S)-3-Hydroxybutanoyl-CoA. (S)-3-Hydroxybutanoyl-CoA <=> Crotonoyl-CoA + H2O (R03026, EC 4.2.1.150). Catalysed by short-chain-enoyl-CoA hydratase: MalAC0309_0172.
27. (S)-3-Hydroxybutanoyl-CoA <=> Acetoacetyl-CoA. Reaction R01975. No gene is listed for this step.
28. Acetoacetyl-CoA <=> Acetyl-CoA. 2 Acetyl-CoA <=> CoA + Acetoacetyl-CoA (R00238, EC 2.3.1.16, 2.3.1.9). Catalysed by acetyl-CoA C-acetyltransferase: MalAC0309_1811; acetyl-CoA acyltransferase: fadA.

Reaction sequence 40
1. L-Glutamate <=> L-Glutamyl-tRNA(Glu). tRNA(Glu) + L-Glutamate + ATP <=> L-Glutamyl-tRNA(Glu) + Diphosphate + AMP (R05578, EC 6.1.1.17). Catalysed by glutamyl-tRNA synthetase: MalAC0309_0923.
2. L-Glutamyl-tRNA(Glu) <=> (S)-4-Amino-5-oxopentanoate. L-Glutamyl-tRNA(Glu) + NADPH + H+ <=> (S)-4-Amino-5-oxopentanoate + tRNA(Glu) + NADP+ (R04109, EC 1.2.1.70). Catalysed by glutamyl-tRNA reductase: hemA (MalAC0309_0264).
3. (S)-4-Amino-5-oxopentanoate <=> 5-Aminolevulinate. 5-Aminolevulinate <=> (S)-4-Amino-5-oxopentanoate (R02272, EC 5.4.3.8). Catalysed by glutamate-1-semialdehyde 2,1-aminomutase: MalAC0309_0271.
4. 5-Aminolevulinate <=> Porphobilinogen. 2 5-Aminolevulinate <=> Porphobilinogen + 2 H2O (R00036, EC 4.2.1.24). Catalysed by porphobilinogen synthase: hemB (MalAC0309_0270).
5. Porphobilinogen <=> Hydroxymethylbilane. 4 Porphobilinogen + H2O <=> Hydroxymethylbilane + 4 Ammonia (R00084, EC 2.5.1.61). Catalysed by hydroxymethylbilane synthase: MalAC0309_0269.
6. Hydroxymethylbilane <=> Uroporphyrinogen III. Hydroxymethylbilane <=> Uroporphyrinogen III + H2O (R03165, EC 4.2.1.75). Catalysed by uroporphyrinogen-III synthase: MalAC0309_0282.

The pathway described above: Metabolic pathways - Microcella alkaliphila
KEGG pathway malk01100
